Glutathione metabolism in Parasutterella excrementihominis YIT 11859
Subsystem of 762966.3 (emmamglass/ProbioticsAndWomensHealth), a genome-scale metabolic model of Parasutterella excrementihominis YIT 11859. It holds 8 reactions and 8 genes.
The model file names no subsystems; reactions are grouped by the subsystem or pathway that their identifiers have in BiGG, VMH, KEGG or MetaCyc, so a group may be only a fragment of its pathway.
Gene identifiers with a prefix, such as oih:OB0570, appear to be sequence matches in KEGG and can belong to other species.

reaction | equation | compartment | EC | gene rule | PMID
GLUTATHIONE PEROXIDASE 6 | H2O2 + 2 GSH → 2 H2O + Oxidized glutathione | cytosol | 1.11.1.9 | oih:OB0570 | -
S-adenosylmethioninamine:cadaverine 3-aminopropyltransferase | Cadaverine + S-Adenosylmethioninamine ⇌ Aminopropylcadaverine + H+ + 5-Methylthioadenosine | cytosol | 2.5.1.16 | reh:H16_A2643 | -
(5-Glutamyl)-peptide:amino-acid 5-glutamyltransferase | R-S-Glutathione + H2O ⇌ R-S-Cysteinylglycine + L-Glutamate | cytosol | 2.3.2.2 | sutt:SUTMEG_06500 | -
Glutathione Gamma-Glutamylaminopeptidase | H2O + GSH ⇌ L-Glutamate + Cys-Gly | cytosol | 2.3.2.2, 3.4.19.13 | sutt:SUTMEG_06500 | -
Gamma-Glutamylcysteine Synthetase | ATP + L-Glutamate + L-Cysteine → gamma-Glutamylcysteine + ADP + Phosphate + H+ | cytosol | 6.3.2.2 | fre:Franean1_2292 | -
L-cysteinylglycine dipeptidase | Cys-Gly + H2O ⇌ L-Cysteine + Glycine | cytosol | 3.4.11.1, 3.4.11.2, 3.4.11.23 | pje:CRM71_10710 or tid:Thein_1728 or bbay:A4V04_04685 or bbay:A4V04_07745 | -
Cytosol Aminopeptidase | R-S-Cysteinylglycine + H2O ⇌ R-S-Alanine + Glycine | cytosol | 3.4.11.1, 3.4.11.2, 3.4.11.23 | pje:CRM71_10710 or tid:Thein_1728 or bbay:A4V04_04685 or bbay:A4V04_07745 | -
Glutathione:L-Amino-Acid 5-Glutamyltransferase | L-Amino acid + GSH ⇌ (5-L-Glutamyl)-L-amino acid + Cys-Gly | cytosol | 2.3.2.2 | sutt:SUTMEG_06500 | -